One subsystem of Streptococcus_danieliae_DSM22233.comb (thh32/MiMiC2), a genome-scale metabolic model of Streptococcus danieliae: 18 reactions and 1 gene.
The model file names no subsystems; reactions are grouped by the subsystem or pathway that their identifiers have in BiGG, VMH, KEGG or MetaCyc, so a group may be only a fragment of its pathway.

1. acetyl-CoA C-acyltransferase, putative / 3-ketoacyl-CoA thiolase, putative, EC 2.3.1.16
   CoA + 3alpha,7alpha-Dihydroxy-5beta-24-oxocholestanoyl-CoA => Propionyl-CoA + Chenodeoxyglycocholoyl-CoA  (cytosol)
   Genes: NODE_26_length_3378_cov_1.158134_1367_396

2. acetyl-CoA:propanoyl-CoA 2-C-acetyltransferase, EC 2.3.1.16
   Acetyl-CoA + Propionyl-CoA <=> CoA + 2-Methylacetoacetyl-CoA  (cytosol)
   Genes: NODE_26_length_3378_cov_1.158134_1367_396

3. rxn03796, EC 2.3.1.16
   CoA + Benzoyl acetyl-CoA <=> H+ + Acetyl-CoA + Benzoyl-CoA  (cytosol)
   Genes: NODE_26_length_3378_cov_1.158134_1367_396

4. butanoyl-CoA:acetyl-CoA C-butanoyltransferase, EC 2.3.1.16, 2.3.1.9
   Acetyl-CoA + Butyryl-CoA <=> CoA + 3-Oxohexanoyl-CoA  (cytosol)
   Genes: NODE_26_length_3378_cov_1.158134_1367_396

5. Octanoyl-CoA:acetyl-CoA C-acyltransferase, EC 2.3.1.16
   Acetyl-CoA + Octanoyl-CoA <=> CoA + 3-Oxodecanoyl-CoA  (cytosol)
   Genes: NODE_26_length_3378_cov_1.158134_1367_396

6. myristoyl-CoA:acetylCoA C-myristoyltransferase, EC 2.3.1.16
   Acetyl-CoA + Myristoyl-CoA <=> CoA + 3-Oxopalmitoyl-CoA  (cytosol)
   Genes: NODE_26_length_3378_cov_1.158134_1367_396

7. Decanoyl-CoA:acetyl-CoA C-acyltransferase, EC 2.3.1.16
   Acetyl-CoA + Decanoyl-CoA <=> CoA + 3-Oxododecanoyl-CoA  (cytosol)
   Genes: NODE_26_length_3378_cov_1.158134_1367_396

8. Hexanoyl-CoA:acetyl-CoA C-acyltransferase, EC 2.3.1.16
   Acetyl-CoA + Hexanoyl-CoA <=> CoA + 3-Oxooctanoyl-CoA  (cytosol)
   Genes: NODE_26_length_3378_cov_1.158134_1367_396

9. Acyl-CoA:acetyl-CoA C-acyltransferase, EC 2.3.1.16
   Acetyl-CoA + Acyl-CoA <=> CoA + 3-Oxoacyl-CoA  (cytosol)
   Genes: NODE_26_length_3378_cov_1.158134_1367_396

10. Lauroyl-CoA:acetyl-CoA C-acyltransferase, EC 2.3.1.16
   Acetyl-CoA + Lauroyl-CoA <=> CoA + 3-Oxotetradecanoyl-CoA  (cytosol)
   Genes: NODE_26_length_3378_cov_1.158134_1367_396

11. rxn07681, EC 2.3.1.16
   Acetyl-CoA + OPC6-CoA <=> CoA + 3-Oxo-OPC8-CoA  (cytosol)
   Genes: NODE_26_length_3378_cov_1.158134_1367_396

12. rxn07685, EC 2.3.1.16
   Acetyl-CoA + OPC4-CoA <=> CoA + 3-Oxo-OPC6-CoA  (cytosol)
   Genes: NODE_26_length_3378_cov_1.158134_1367_396

13. rxn07689, EC 2.3.1.16
   Acetyl-CoA + (+)-7-Isojasmonic acid CoA <=> CoA + 3-Oxo-OPC4-CoA  (cytosol)
   Genes: NODE_26_length_3378_cov_1.158134_1367_396

14. rxn07727, EC 2.3.1.16
   Acetyl-CoA + (4Z,7Z,10Z,13Z,16Z,19Z)-Docosahexaenoyl-CoA <=> CoA + (6Z,9Z,12Z,15Z,18Z,21Z)-3-Oxotetracosahexa-6,9,12,15,18,21-enoyl-CoA  (cytosol)
   Genes: NODE_26_length_3378_cov_1.158134_1367_396

15. rxn07743, EC 2.3.1.16
   Acetyl-CoA + (4Z,7Z,10Z,13Z,16Z)-Docosapentaenoyl-CoA <=> CoA + (6Z,9Z,12Z,15Z,18Z)-3-Oxotetracosapenta-6,9,12,15,18-enoyl-CoA  (cytosol)
   Genes: NODE_26_length_3378_cov_1.158134_1367_396

16. 7-methyl-3-oxo-6-octenoyl-CoA:acetyl-CoA C-acyltransferase, EC 2.3.1.16
   CoA + 7-Methyl-3-oxo-6-octenoyl-CoA <=> Acetyl-CoA + 5-Methylhex-4-enoyl-CoA  (cytosol)
   Genes: NODE_26_length_3378_cov_1.158134_1367_396

17. 3-methylcrotonyl-CoA:acetyl-CoA C-acyltransferase, EC 2.3.1.16
   CoA + 5-Methyl-3-oxo-4-hexenoyl-CoA <=> H+ + Acetyl-CoA + Dimethylacryloyl-CoA  (cytosol)
   Genes: NODE_26_length_3378_cov_1.158134_1367_396

18. 3-ketoacyl-CoA thiolase, EC 2.3.1.16
   CoA + 3-Oxostearoyl-CoA => H+ + Acetyl-CoA + Palmitoyl-CoA  (cytosol)
   Genes: NODE_26_length_3378_cov_1.158134_1367_396

Subsystem: fatty acid beta-oxidation VI (peroxisome)